ubiquinol-8 biosynthesis (eukaryotic) in Bifidobacterium moukalabense
Subsystem of 1333651.0 (lanl/friendlyNets), a genome-scale metabolic model of Bifidobacterium moukalabense. It holds 3 reactions.
The model file names no subsystems; reactions are grouped by the subsystem or pathway that their identifiers have in BiGG, VMH, KEGG or MetaCyc, so a group may be only a fragment of its pathway.

- NADPH + O2 + H+ + 3-Octaprenyl-4-hydroxybenzoate → 3,4-dihydroxy-5-all-trans-octaprenylbenzoate + H2O + NADP in the cytosol. RXN-9277 (EC 1.14.13.-), no gene assigned.
- S-Adenosyl-L-methionine + 3,4-dihydroxy-5-all-trans-octaprenylbenzoate → S-Adenosyl-homocysteine + H+ + 3-(3,7,11,15,19,23-octamethyltetracosa-2,6,10,14,18,22-hexaenyl) -4-hydroxy-5-methoxy-benzoic acid in the cytosol. 3-octaprenyl-4,5-dihydroxybenzoate methyltransferase (EC 2.1.1.114), no gene assigned.
- 3-(3,7,11,15,19,23-octamethyltetracosa-2,6,10,14,18,22-hexaenyl) -4-hydroxy-5-methoxy-benzoic acid + H+ → CO2 + 2-Octaprenyl-6-methoxyphenol in the cytosol. RXN-9283 (EC 4.1.1.-), no gene assigned.